Alanine and aspartate metabolism in Acinetobacter baumannii strain 470.2122
Subsystem of iCN718 strain model 470.2122, a genome-scale metabolic model of Acinetobacter baumannii strain 470.2122. It holds 8 reactions and 10 genes.

1. Alanyl-tRNA synthetase, EC 6.1.1.7
   L-Alanine + ATP C10H12N5O13P3 + TRNA(Ala) <-> L-Alanyl-tRNA(Ala) + AMP C10H12N5O7P + Diphosphate  (cytosol)
   Genes: ABAYE2595

2. Aspartate racemase, EC 5.1.1.13
   D-Aspartate <-> L-Aspartate  (cytosol)
   Genes: ABAYE1354

3. Aspartate transaminase, EC 2.6.1.1
   2-Oxoglutarate + L-Aspartate <-> L-Glutamate + Oxaloacetate  (cytosol)
   Genes: ABAYE0951

4. Aspartyl-tRNA(Asn) amidotransferase, EC 6.3.5.6
   L-Aspartyl-tRNA(Asn) + ATP C10H12N5O13P3 + L-Glutamine + H2O <-> ADP C10H12N5O10P2 + L-Asparaginyl-tRNA(Asn) + L-Glutamate + H+ + Phosphate  (cytosol)
   Genes: gatB [ABAYE0697] and ABAYE0698 and ABAYE0699

5. Aspartyl-tRNA synthetase, EC 6.1.1.12, 6.1.1.23
   L-Aspartate + ATP C10H12N5O13P3 + TRNA(Asp) -> AMP C10H12N5O7P + L-Aspartyl-tRNA(Asp) + Diphosphate  (cytosol)
   Genes: ABAYE0588

6. Asparagine synthase (glutamine-hydrolysing), EC 6.3.5.4
   L-Aspartate + ATP C10H12N5O13P3 + L-Glutamine + H2O -> AMP C10H12N5O7P + L-Asparagine + L-Glutamate + H+ + Diphosphate  (cytosol)

7. L-asparaginase, EC 3.5.1.1, 3.5.1.38, 3.5.5.4
   L-Asparagine + H2O -> L-Aspartate + Ammonium  (cytosol)
   Genes: ABAYE3351 or ABAYE2188

8. Nalpha-(beta-alanyl)-L-histidine hydrolase IR
   L-Carnosine + H2O -> Beta-Alanine + L-Histidine  (cytosol)
   Genes: ABAYE1209

Genes: ABAYE0951, ABAYE0588, ABAYE2595, ABAYE3351, ABAYE2188, ABAYE1354, gatB, ABAYE0698, ABAYE0699, ABAYE1209